S95_minglc_871_04-11-2021 (andreas-wagner-uzh/community-assembly-2022): C5-Branched dibasic acid metabolism
Organism: an organism or community that the file does not name
4 reactions.
The model file names no subsystems; reactions are grouped by the subsystem or pathway that their identifiers have in BiGG, VMH, KEGG or MetaCyc, so a group may be only a fragment of its pathway.

- acon-C -> CO2 + Itaconate in the cytosol. cis-Aconitate carboxy-lyase, no gene assigned.
- Methyloxaloacetate -> CO2 + 2-Oxobutyrate in the cytosol. rxn00736, no gene assigned.
- L-Citramalyl-CoA <-> H2O + Itaconyl-CoA in the cytosol. L-Citramalyl-CoA hydro-lyase, no gene assigned.
- L-threo-3-Methylaspartate <-> L-Glutamate in the cytosol. L-threo-3-Methylaspartate carboxy-aminomethylmutase, no gene assigned.